One subsystem of Clostridium difficile 630 (csbl/Jenior_CdifficileGENRE_2021), a genome-scale metabolic model of Clostridioides difficile 630: 3 reactions and 2 genes.
The model file names no subsystems; reactions are grouped by the subsystem or pathway that their identifiers have in BiGG, VMH, KEGG or MetaCyc, so a group may be only a fragment of its pathway.

reaction | equation | compartment | EC | gene rule | PMID
(S)-3-Hydroxybutanoyl-CoA:NADP+ oxidoreductase | NADP + (S)-3-Hydroxybutyryl-CoA ⇌ NADPH + H+ + Acetoacetyl-CoA | cytosol | 1.1.1.157 | 272563_._8_._peg_._1110 or 272563_._8_._peg_._1110 | -
rxn11610 | H2O + 4-Carboxy-2-hydroxymuconate semialdehyde ⇌ Formate + H+ + 4-Methylene-2-oxoglutarate | cytosol | 3.7.1.- | 272563_._8_._peg_._3588 | -
rxn03873 | 2 H2O + 6-Ketoxycyclohex-1-ene-1-carboxyl-CoA ⇌ H+ + 3-Hydroxypimelyl-CoA | cytosol | 3.7.1.-, 3.7.1.21 | 272563_._8_._peg_._3588 | -

Genes: 272563_._8_._peg_._1110, 272563_._8_._peg_._3588

Subsystem: Benzoate degradation